Organism: Homo sapiens
Category: Metabolic

Reactions and transport:
1. NADH + Dihydroxyacetone phosphate + Hydrogen Ion => NAD + Glycerol 3-phosphate; catalyst: Glycerol-3-phosphate dehydrogenase [NAD(+)], cytoplasmic (GPD1)
2. Docosanoyl-CoA + Glycerol 3-phosphate => Coenzyme A + LPA(22:0/0:0); catalyst: Glycerol-3-phosphate acyltransferase 1, mitochondrial (GPAM)
3. Arachidonyl-CoA + LPA(22:0/0:0) => Coenzyme A + PA(22:0/20:4(5Z,8Z,11Z,14Z)); catalyst: 1-acyl-sn-glycerol-3-phosphate acyltransferase alpha (AGPAT1)
4. Water + PA(22:0/20:4(5Z,8Z,11Z,14Z)) => DG(22:0/20:4(5Z,8Z,11Z,14Z)/0:0) + Phosphate; catalyst: Phosphatidate phosphatase LPIN1 (LPIN1)
5. Eicosapentaenoyl-CoA + DG(22:0/20:4(5Z,8Z,11Z,14Z)/0:0) => Coenzyme A + TG(22:0/20:4(5Z,8Z,11Z,14Z)/20:5(5Z,8Z,11Z,14Z,17Z)); catalyst: Diacylglycerol O-acyltransferase 1 (DGAT1)

Linked pathways:
Glycolysis via Dihydroxyacetone phosphate

Proteins:
Glycerol-3-phosphate acyltransferase 1, mitochondrial (GPAM, Q9HCL2); Glycerol-3-phosphate dehydrogenase [NAD(+)], cytoplasmic (GPD1, P21695); 1-acyl-sn-glycerol-3-phosphate acyltransferase alpha (AGPAT1, Q99943); Diacylglycerol O-acyltransferase 1 (DGAT1, O75907); Phosphatidate phosphatase LPIN1 (LPIN1, Q14693)

Metabolites:
Arachidonyl-CoA; Coenzyme A; DG(22:0/20:4(5Z,8Z,11Z,14Z)/0:0); Dihydroxyacetone phosphate; Docosanoyl-CoA; Eicosapentaenoyl-CoA; Glycerol 3-phosphate; Hydrogen Ion; LPA(22:0/0:0); NAD; NADH; PA(22:0/20:4(5Z,8Z,11Z,14Z)); Phosphate; TG(22:0/20:4(5Z,8Z,11Z,14Z)/20:5(5Z,8Z,11Z,14Z,17Z)); Water

Summary:
A triglyceride (TG, triacylglycerol, TAG, or triacylglyceride) is an ester derived from glycerol and three fatty acids. Triglycerides are the main constituents of body fat in humans and other animals, as well as vegetable fat. They are also present in the blood to enable the bidirectional transference of adipose fat and blood glucose from the liver, and are a major component of human skin oils. (Wikipedia) De novo biosynthesis of triglycerides is also known as the phosphatidic acid pathway, and it is mainly associated with the liver and adipose tissue. All membrane-localized enzymes are coloured dark green in the image. First, dihydroxyacetone phosphate (or glycerone phosphate) from glycolysis is used by the cytosolic enzyme glycerol-3-phosphate dehydrogenase [NAD(+)] to synthesize sn-glycerol 3-phosphate. Second, the mitochondrial outer membrane enzyme glycerol-3-phosphate acyltransferase esterifies an acyl-group to the sn-1 position of sn-glycerol 3-phosphate to form 1-acyl-sn-glycerol 3-phosphate (lysophosphatidic acid or LPA). The next three steps are localized to the endoplasmic reticulum membrane. The enzyme 1-acyl-sn-glycerol-3-phosphate acyltransferase converts LPA into phosphatidic acid (1,2-diacyl-sn-glycerol 3-phosphate) by esterifying an acyl-group to the sn-2 position of the glycerol backbone. Next, magnesium-dependent phosphatidate phosphatase catalyzes the conversion of phosphatidic acid into diacylglycerol. Last, the enzyme diacylglycerol O-acyltransferase synthesizes triacylglycerol from diacylglycerol and a fatty acyl-CoA.

References:
PMID 18238778, PMID 21873652, PMID 16214399, PMID 8944226, PMID 24549054, PMID 7772607, PMID 14702039, PMID 17974005

Pathway: De Novo Triacylglycerol Biosynthesis TG(22:0/20:4(5Z,8Z,11Z,14Z)/20:5(5Z,8Z,11Z,14Z,17Z)) (SMP0019871, PW020746)